2702.348 (emmamglass/Gardnerella-Interactions): Riboflavin metabolism
Organism: Gardnerella vaginalis
7 reactions and 10 genes.
The model file names no subsystems; reactions are grouped by the subsystem or pathway that their identifiers have in BiGG, VMH, KEGG or MetaCyc, so a group may be only a fragment of its pathway.
The model names genes by KEGG entries, such as bcl:ABC2088. These are probably homologs, not this organism's own genes.

reaction | equation | compartment | EC | gene rule | PMID
5-amino-6-(5-phosphoribitylamino)uracil phosphatase | 5-Amino-6--5-phosphoribitylaminouracil + H2O → 4--1-D-Ribitylamino-5-aminouracil + Phosphate | cytosol | 3.1.3.-, 3.1.3.104 | bcl:ABC2088 or erm:EYR00_04730 or lft:FG051_08620 or sau:SA0832 or lrr:N134_04880 or erm:EYR00_08350 | -
2,5-Diamino-6-(5-Phospho-D-Ribitylamino)Pyrimidin-4(3H)-One:Nad+ 1'-Oxidoreductase | 2,5-Diamino-6-(5'-phosphoribosylamino)-4-pyrimidineone + NADH + H+ ⇌ 2,5-diamino-6-ribitylamino-4(3H)-pyrimidinone 5'-phosphate + NAD | cytosol | 1.1.1.302 | llu:AKJ09_11143 | -
2,5-Diamino-6-(5-Phospho-D-Ribitylamino)Pyrimidin-4(3H)-One:Nadp+ 1'-Oxidoreductase | NADPH + H+ + 2,5-Diamino-6-(5'-phosphoribosylamino)-4-pyrimidineone ⇌ NADP + 2,5-diamino-6-ribitylamino-4(3H)-pyrimidinone 5'-phosphate | cytosol | 1.1.1.302 | llu:AKJ09_11143 | -
FAD nucleotidohydrolase | FAD + H2O → FMN + AMP + 2 H+ | cytosol | 3.6.1.18, 3.6.1.9 | - | -
Fmn Hydrolase | FMN + H2O → Riboflavin + Phosphate + H+ | cytosol | 3.1.3.-, 3.1.3.102, 3.1.3.2 | erm:EYR00_04730 or lft:FG051_08620 or erm:EYR00_08350 | -
ATP:riboflavin 5'-phosphotransferase | ATP + Riboflavin ⇌ ADP + FMN | cytosol | 2.7.1.26 | sbr:SY1_23010 or fsa:C5Q98_01020 or lru:HMPREF0538_21955 | -
ATP:FMN adenylyltransferase | ATP + FMN → FAD + PPi | cytosol | 2.7.7.2 | sbr:SY1_23010 or fsa:C5Q98_01020 or lru:HMPREF0538_21955 | -